filtered-Reactions.tbl (DriesClose/Validation-PaRMMoSaHN): L-serine degradation
Organism: an organism or community that the file does not name
3 reactions and 2 genes.

- L-Serine => Pyruvate + NH3 in the cytosol. L-serine ammonia-lyase (EC 4.3.1.17, 4.2.1.13), encoded by BPNJPA_06805 and BPNJPA_06810. KEGG R00220, R00223; MetaNetX MNXR104339.
- L-Serine <=> H2O + Dehydroalanine in the cytosol. L-Serine hydro-lyase (deaminating) (EC 4.3.1.17, 4.2.1.13), encoded by BPNJPA_06805 and BPNJPA_06810. KEGG R00590; MetaNetX MNXR104344.
- H2O + Dehydroalanine => Pyruvate + NH3 in the cytosol. 2-Aminoacrylate aminohydrolase (EC 4.3.1.17, 4.2.1.13), encoded by BPNJPA_06805 and BPNJPA_06810. KEGG R08698; MetaNetX MNXR94778.

Genes: BPNJPA_06805, BPNJPA_06810